# Cardiolipin Biosynthesis CL(16:1(9Z)/22:6(4Z,7Z,10Z,13Z,16Z,19Z)/20:4(5Z,8Z,11Z,14Z)/16:1(9Z)) (SMP0069357, PW070370)

Organism: Mus musculus
Category: Metabolic

## Reactions
1. NADH + Dihydroxyacetone phosphate + Hydrogen Ion => NAD + Glycerol 3-phosphate; enzyme: Glycerol-3-phosphate dehydrogenase [NAD(+)], cytoplasmic (Gpd1)
2. Palmitoleyl-CoA + Glycerol 3-phosphate => Coenzyme A + LPA(16:1(9Z)/0:0); enzyme: Glycerol-3-phosphate acyltransferase 1, mitochondrial (Gpam)
3. Docosahexaenoyl-CoA + LPA(16:1(9Z)/0:0) => Coenzyme A + PA(16:1(9Z)/22:6(4Z,7Z,10Z,13Z,16Z,19Z)); enzyme: 1-acyl-sn-glycerol-3-phosphate acyltransferase epsilon (Agpat5)
4. Transport: PA(16:1(9Z)/22:6(4Z,7Z,10Z,13Z,16Z,19Z)) [Mitochondrial Outer Membrane] => PA(16:1(9Z)/22:6(4Z,7Z,10Z,13Z,16Z,19Z)) [Mitochondrial Inner Membrane]
5. PA(16:1(9Z)/22:6(4Z,7Z,10Z,13Z,16Z,19Z)) + Cytidine triphosphate => CDP-DG(16:1(9Z)/22:6(4Z,7Z,10Z,13Z,16Z,19Z)) + Pyrophosphate; enzyme: Phosphatidate cytidylyltransferase 2 (Cds2); EC 2.7.7.41
6. CDP-DG(16:1(9Z)/22:6(4Z,7Z,10Z,13Z,16Z,19Z)) + Glycerol 3-phosphate => PGP(16:1(9Z)/22:6(4Z,7Z,10Z,13Z,16Z,19Z)) + Cytidine monophosphate; enzyme: CDP-diacylglycerol--glycerol-3-phosphate 3-phosphatidyltransferase, mitochondrial (Pgs1); EC 2.7.8.5
7. PGP(16:1(9Z)/22:6(4Z,7Z,10Z,13Z,16Z,19Z)) + Water => PG(16:1(9Z)/22:6(4Z,7Z,10Z,13Z,16Z,19Z)) + Phosphate; enzyme: Phosphatidylglycerophosphatase and protein-tyrosine phosphatase 1 (Ptpmt1)
8. PG(16:1(9Z)/22:6(4Z,7Z,10Z,13Z,16Z,19Z)) + CDP-DG(20:4(5Z,8Z,11Z,14Z)/16:1(9Z)) => Cytidine monophosphate + CL(16:1(9Z)/22:6(4Z,7Z,10Z,13Z,16Z,19Z)/20:4(5Z,8Z,11Z,14Z)/16:1(9Z)); enzyme: Cardiolipin synthase (CMP-forming) (Crls1)

## Linked pathways
Glycolysis via Dihydroxyacetone phosphate

## Proteins
Glycerol-3-phosphate acyltransferase 1, mitochondrial (Gpam, Q61586); Phosphatidylglycerophosphatase and protein-tyrosine phosphatase 1 (Ptpmt1, Q66GT5); CDP-diacylglycerol--glycerol-3-phosphate 3-phosphatidyltransferase, mitochondrial (Pgs1, Q8BHF7); Phosphatidate cytidylyltransferase 2 (Cds2, Q99L43); 1-acyl-sn-glycerol-3-phosphate acyltransferase epsilon (Agpat5, Q9D1E8); Cardiolipin synthase (CMP-forming) (Crls1, Q80ZM8); Glycerol-3-phosphate dehydrogenase [NAD(+)], cytoplasmic (Gpd1, P13707)

## Metabolites
CDP-DG(16:1(9Z)/22:6(4Z,7Z,10Z,13Z,16Z,19Z)); CDP-DG(20:4(5Z,8Z,11Z,14Z)/16:1(9Z)); CL(16:1(9Z)/22:6(4Z,7Z,10Z,13Z,16Z,19Z)/20:4(5Z,8Z,11Z,14Z)/16:1(9Z)); Coenzyme A; Cytidine monophosphate; Cytidine triphosphate; Dihydroxyacetone phosphate; Docosahexaenoyl-CoA; Glycerol 3-phosphate; Hydrogen Ion; LPA(16:1(9Z)/0:0); NAD; NADH; PA(16:1(9Z)/22:6(4Z,7Z,10Z,13Z,16Z,19Z)); PG(16:1(9Z)/22:6(4Z,7Z,10Z,13Z,16Z,19Z)); PGP(16:1(9Z)/22:6(4Z,7Z,10Z,13Z,16Z,19Z)); Palmitoleyl-CoA; Phosphate; Pyrophosphate; Water

## Summary
Cardiolipin (CL) is an important component of the inner mitochondrial membrane where it constitutes about 20% of the total lipid composition. It is essential for the optimal function of numerous enzymes that are involved in mitochondrial energy metabolism (Wikipedia). Cardiolipin biosynthesis occurs mainly in the mitochondria, but there also exists an alternative synthesis route for CDP-diacylglycerol that takes place in the endoplasmic reticulum. This second route may supplement this pathway. All membrane-localized enzymes are coloured dark green in the image. First, dihydroxyacetone phosphate (or glycerone phosphate) from glycolysis is used by the cytosolic enzyme glycerol-3-phosphate dehydrogenase [NAD(+)] to synthesize sn-glycerol 3-phosphate. Second, the mitochondrial outer membrane enzyme glycerol-3-phosphate acyltransferase esterifies an acyl-group to the sn-1 position of sn-glycerol 3-phosphate to form 1-acyl-sn-glycerol 3-phosphate (lysophosphatidic acid or LPA). Third, the enzyme 1-acyl-sn-glycerol-3-phosphate acyltransferase converts LPA into phosphatidic acid (PA or 1,2-diacyl-sn-glycerol 3-phosphate) by esterifying an acyl-group to the sn-2 position of the glycerol backbone. PA is then transferred to the inner mitochondrial membrane to continue cardiolipin synthesis. Fourth, magnesium-dependent phosphatidate cytidylyltransferase catalyzes the conversion of PA into CDP-diacylglycerol. Fifth, CDP-diacylglycerol--glycerol-3-phosphate 3-phosphatidyltransferase synthesizes phosphatidylglycerophosphate (PGP). Sixth, phosphatidylglycerophosphatase and protein-tyrosine phosphatase dephosphorylates PGP to form phosphatidylglycerol (PG). Last, cardiolipin synthase catalyzes the synthesis of cardiolipin by transferring a phosphatidyl group from a second CDP-diacylglycerol to PG. It requires a divalent metal cation cofactor.